De Novo Triacylglycerol Biosynthesis TG(22:5(4Z,7Z,10Z,13Z,16Z)/22:0/20:4(8Z,11Z,14Z,17Z)) (SMP0025474, PW026349)

Organism: Homo sapiens
Category: Metabolic

Description
A triglyceride (TG, triacylglycerol, TAG, or triacylglyceride) is an ester derived from glycerol and three fatty acids. Triglycerides are the main constituents of body fat in humans and other animals, as well as vegetable fat. They are also present in the blood to enable the bidirectional transference of adipose fat and blood glucose from the liver, and are a major component of human skin oils. (Wikipedia) De novo biosynthesis of triglycerides is also known as the phosphatidic acid pathway, and it is mainly associated with the liver and adipose tissue. All membrane-localized enzymes are coloured dark green in the image. First, dihydroxyacetone phosphate (or glycerone phosphate) from glycolysis is used by the cytosolic enzyme glycerol-3-phosphate dehydrogenase [NAD(+)] to synthesize sn-glycerol 3-phosphate. Second, the mitochondrial outer membrane enzyme glycerol-3-phosphate acyltransferase esterifies an acyl-group to the sn-1 position of sn-glycerol 3-phosphate to form 1-acyl-sn-glycerol 3-phosphate (lysophosphatidic acid or LPA). The next three steps are localized to the endoplasmic reticulum membrane. The enzyme 1-acyl-sn-glycerol-3-phosphate acyltransferase converts LPA into phosphatidic acid (1,2-diacyl-sn-glycerol 3-phosphate) by esterifying an acyl-group to the sn-2 position of the glycerol backbone. Next, magnesium-dependent phosphatidate phosphatase catalyzes the conversion of phosphatidic acid into diacylglycerol. Last, the enzyme diacylglycerol O-acyltransferase synthesizes triacylglycerol from diacylglycerol and a fatty acyl-CoA.

Proteins
Glycerol-3-phosphate acyltransferase 1, mitochondrial (GPAM, Q9HCL2); Glycerol-3-phosphate dehydrogenase [NAD(+)], cytoplasmic (GPD1, P21695); 1-acyl-sn-glycerol-3-phosphate acyltransferase alpha (AGPAT1, Q99943); Diacylglycerol O-acyltransferase 1 (DGAT1, O75907); Phosphatidate phosphatase LPIN1 (LPIN1, Q14693)

Metabolites
Coenzyme A; DG(22:5(4Z,7Z,10Z,13Z,16Z)/22:0/0:0); Dihydroxyacetone phosphate; Docosanoyl-CoA; Eicosatetraenoyl-CoA; Glycerol 3-phosphate; Hydrogen Ion; LPA(22:5(4Z,7Z,10Z,13Z,16Z)/0:0); NAD; NADH; Osbondoyl-CoA; PA(22:5(4Z,7Z,10Z,13Z,16Z)/22:0); Phosphate; TG(22:5(4Z,7Z,10Z,13Z,16Z)/22:0/20:4(8Z,11Z,14Z,17Z)); Water

Steps
1. NADH + Dihydroxyacetone phosphate + Hydrogen Ion => NAD + Glycerol 3-phosphate; enzyme: Glycerol-3-phosphate dehydrogenase [NAD(+)], cytoplasmic (GPD1)
2. Osbondoyl-CoA + Glycerol 3-phosphate => Coenzyme A + LPA(22:5(4Z,7Z,10Z,13Z,16Z)/0:0); enzyme: Glycerol-3-phosphate acyltransferase 1, mitochondrial (GPAM)
3. LPA(22:5(4Z,7Z,10Z,13Z,16Z)/0:0) + Docosanoyl-CoA => Coenzyme A + PA(22:5(4Z,7Z,10Z,13Z,16Z)/22:0); enzyme: 1-acyl-sn-glycerol-3-phosphate acyltransferase alpha (AGPAT1)
4. PA(22:5(4Z,7Z,10Z,13Z,16Z)/22:0) + Water => DG(22:5(4Z,7Z,10Z,13Z,16Z)/22:0/0:0) + Phosphate; enzyme: Phosphatidate phosphatase LPIN1 (LPIN1)
5. DG(22:5(4Z,7Z,10Z,13Z,16Z)/22:0/0:0) + Eicosatetraenoyl-CoA => Coenzyme A + TG(22:5(4Z,7Z,10Z,13Z,16Z)/22:0/20:4(8Z,11Z,14Z,17Z)); enzyme: Diacylglycerol O-acyltransferase 1 (DGAT1)

Linked pathways
Glycolysis via Dihydroxyacetone phosphate

References
PMID 18238778, PMID 21873652, PMID 16214399, PMID 8944226, PMID 24549054, PMID 7772607, PMID 14702039, PMID 17974005